One subsystem of Lactobacillus acidophilus CFH (Tjmoutinho/Lactobacillus), a genome-scale metabolic model of Lactobacillus acidophilus CFH: 3 reactions and 3 genes.
The model file names no subsystems; reactions are grouped by the subsystem or pathway that their identifiers have in BiGG, VMH, KEGG or MetaCyc, so a group may be only a fragment of its pathway.

- H2O + LacCer <-> Galactose + Glucocerebroside in the cytosol. beta-D-Galactosyl-1,4-beta-D-glucosylceramide galactohydrolase (EC 3.2.1.23), encoded by 1421011_._3_._peg_._564 or 1421011_._3_._peg_._814.
- H2O + LacCer <-> beta D-Galactose + Glucocerebroside in the cytosol. beta-D-Galactosyl-1,4-beta-D-glucosylceramide galactohydrolase (EC 3.2.1.23), encoded by 1421011_._3_._peg_._564 or 1421011_._3_._peg_._814.
- H2O + Sphingomyelin <-> H+ + Ceramide + Phosphocholine in the cytosol. Sphingomyelin cholinephosphohydrolase (EC 3.1.4.12), encoded by 1421011_._3_._peg_._1029.

Subsystem: Sphingolipid metabolism